One subsystem of AGORA2 Enterococcus faecalis TX0860, a genome-scale metabolic model of Enterococcus faecalis TX0860, version 2.01: 6 reactions and 8 genes.

1. L-Glutamate 5-Semialdehyde Dehydratase (Spontaneous)
   L-Glutamate 5-semialdehyde -> 1-Pyrroline-5-carboxylate + H2O + H+  (cytosol)

2. Glycine Amidinotransferase, Cytosolic, EC 2.1.4.1
   L-arginine + Glycine <-> guanidinoacetic acid + Ornithine  (cytosol)
   Genes: HMPREF9515_RS14130

3. ornithine carbamoyltransferase, EC 2.1.3.3
   Carbamoyl phosphate + Ornithine <-> L-citrulline + H+ + phosphate  (cytosol)
   Genes: 749512.3.2740_21.peg or 749512.3.526_21.peg

4. L Citrulline N5 carbamoyldihydrolase
   L-citrulline + H2O + 2 H+ -> CO2 + Ammonium + Ornithine  (cytosol)
   Genes: WP_002355428.1 or HMPREF9515_RS13980 or WP_002359118.1

5. Ornithine Decarboxylase, EC 4.1.1.17
   H+ + Ornithine -> CO2 + Putrescine  (cytosol)
   Genes: HMPREF9515_RS07705 or WP_002360386.1

6. Spermidine Synthase, EC 2.5.1.16
   S-Adenosylmethioninamine + Putrescine -> 5-Methylthioadenosine + H+ + Spermidine  (cytosol)

Subsystem: Urea cycle